Pathway: Metabolic pathways - Cebus imitator (Panamanian white-faced capuchin) (part 8 of 15)
KEGG pathway cimi01100
Organism: Cebus imitator (Panamanian white-faced capuchin) (Eukaryotes > Animals > Mammals > Primates)
The steps and any description are KEGG's general ones. This genome's genes are matched to them by orthology.

Further reactions
  Retinol <=> Retinal. Retinol + NAD+ <=> Retinal + NADH + H+ (R02124, EC 1.1.1.1, 1.1.1.105). Catalysed by S-(hydroxymethyl)glutathione dehydrogenase / alcohol dehydrogenase: ADH5 (108294342); retinol dehydrogenase / 3alpha-hydroxysteroid dehydrogenase: DHRS9; retinol dehydrogenase 16: RDH16 (108309707); 17beta-estradiol 17-dehydrogenase / all-trans-retinol dehydrogenase (NAD+) / 3alpha(17beta)-hydroxysteroid dehydrogenase (NAD+): HSD17B6; alcohol dehydrogenase 1/7: ADH7 (108291186), 108291188, 108294334, 108294353; alcohol dehydrogenase 6: 108294356; alcohol dehydrogenase 4: ADH4 (108294341); all-trans-retinol dehydrogenase (NAD+): SDR16C5 (108306739); dehydrogenase/reductase SDR family member 7C: DHRS7C (108306495).
  Retinal <=> beta-Carotene. beta-Carotene + Oxygen <=> 2 Retinal (R00032, EC 1.13.11.63). Catalysed by beta-carotene 15,15'-dioxygenase: BCO1 (108313451).
  Retinal <=> Retinoate. Retinal + NAD+ + H2O <=> Retinoate + NADH + H+ (R02123, EC 1.2.1.36). Catalysed by retinal dehydrogenase: ALDH1A1 (108287811), ALDH1A3 (108296350), ALDH1A2 (108306805).
  Retinoate <=> all-trans-4-Hydroxyretinoic acid. Retinoate + [Reduced NADPH---hemoprotein reductase] + Oxygen <=> all-trans-4-Hydroxyretinoic acid + [Oxidized NADPH---hemoprotein reductase] + H2O (R08392, EC 1.14.14.1, 1.14.14.-). Catalysed by cytochrome P450 family 1 subfamily A1: CYP1A1 (108298444); cytochrome P450 family 2 subfamily C: CYP2C76 (108282285); cytochrome P450 family 2 subfamily W1: CYP2W1 (108288997); cytochrome P450 family 26 subfamily A: CYP26A1 (108282300); cytochrome P450 family 26 subfamily B: CYP26B1 (108299613); cytochrome P450 family 26 subfamily C: CYP26C1 (108282302); cytochrome P450 family 3 subfamily A4: CYP3A4 (108308036); cytochrome P450 family 3 subfamily A5: CYP3A5 (108308035); cytochrome P450 family 2 subfamily B6: CYP2B6 (108285668); cytochrome P450 family 2 subfamily C8: CYP2C8 (108281688); cytochrome P450 family 2 subfamily C18: CYP2C18 (108298685).
  Retinal <=> Retinoate. Retinal + Oxygen + H2O <=> Retinoate + Hydrogen peroxide (R02125, EC 1.2.3.1). Catalysed by aldehyde oxidase: 108315708, 108315709, 108315736.
  Links Retinol and Retinyl ester. Acyl-CoA + Retinol <=> CoA + Retinyl ester (R02366, EC 2.3.1.76). Catalysed by diacylglycerol O-acyltransferase 1: DGAT1; diacylglycerol O-acyltransferase 2-like protein 4: AWAT2.
  Links Retinyl ester and 11-cis-Retinol. Retinyl ester + H2O <=> 11-cis-Retinol + Fatty acid (R08388, EC 3.1.1.64). Catalysed by retinoid isomerohydrolase / lutein isomerase: RPE65 (108305985).
  11-cis-Retinol <=> 11-cis-Retinyl palmitate. Palmitoyl-CoA + 11-cis-Retinol <=> CoA + 11-cis-Retinyl palmitate (R08381, EC 2.3.1.76). Catalysed by diacylglycerol O-acyltransferase 1: DGAT1.
  11-cis-Retinol <=> 11-cis-Retinyl palmitate. Palmitoylphosphatidylcholine + 11-cis-Retinol <=> 11-cis-Retinyl palmitate + 2-Acyl-sn-glycero-3-phosphocholine (R08389, EC 2.3.1.135). Catalysed by phosphatidylcholine-retinol O-acyltransferase: LRAT (108282789).
  Retinol <=> Retinal. Retinol + NADP+ <=> Retinal + NADPH + H+ (R08379, EC 1.1.1.300, 1.1.1.-). Catalysed by short-chain dehydrogenase/reductase 3: DHRS3 (108286613); dehydrogenase/reductase SDR family member 4: 108315361; retinol dehydrogenase 8: RDH8 (108283699); retinol dehydrogenase 10: RDH10 (108315127); retinol dehydrogenase 11: RDH11 (108284224); retinol dehydrogenase 12: RDH12 (108284251); retinol dehydrogenase 13: RDH13 (108316602).
  Links Retinol and Retinyl ester. Phosphatidylcholine + Retinol <=> 2-Acyl-sn-glycero-3-phosphocholine + Retinyl ester (R08387, EC 2.3.1.135). Catalysed by phosphatidylcholine-retinol O-acyltransferase: LRAT.
  CoA <=> Acyl-carrier protein. CoA + Apo-[acyl-carrier protein] <=> Adenosine 3',5'-bisphosphate + Acyl-carrier protein (R01625, EC 2.7.8.-). Catalysed by 4'-phosphopantetheinyl transferase: AASDHPPT (108315461).
  Pantetheine 4'-phosphate <=> Dephospho-CoA. Dephospho-CoA + H2O <=> Pantetheine 4'-phosphate + AMP (R03036, EC 3.6.1.9). Catalysed by ectonucleotide pyrophosphatase/phosphodiesterase family member 1/3: ENPP1 (108307796), ENPP3 (108307799).
  Acetyl-CoA <=> Malonyl-CoA. Malonyl-CoA <=> Acetyl-CoA + CO2 (R00233, EC 4.1.1.9). Catalysed by malonyl-CoA decarboxylase: MLYCD (108314633).
  Malonyl-CoA <=> Very-long-chain 3-oxoacyl-CoA. Very-long-chain acyl-CoA + Malonyl-CoA <=> Very-long-chain 3-oxoacyl-CoA + CO2 + CoA (R10825, EC 2.3.1.199). Catalysed by elongation of very long chain fatty acids protein 6: ELOVL6; elongation of very long chain fatty acids protein 2: ELOVL2 (108302936); elongation of very long chain fatty acids protein 5: ELOVL5 (108314144); elongation of very long chain fatty acids protein 1: ELOVL1 (108313355); elongation of very long chain fatty acids protein 3: ELOVL3 (108306284); elongation of very long chain fatty acids protein 4: ELOVL4 (108309868); elongation of very long chain fatty acids protein 7: ELOVL7 (108283056).
  Acetoacetyl-CoA <=> Acetoacetate. Succinyl-CoA + Acetoacetate <=> Succinate + Acetoacetyl-CoA (R00410, EC 2.8.3.5). Catalysed by 3-oxoacid CoA-transferase: 108288805, OXCT2 (108288849), OXCT1 (108307694).
  Acetoacetyl-CoA <=> Acetoacetate. ATP + Acetoacetate + CoA <=> AMP + Diphosphate + Acetoacetyl-CoA (R01357, EC 6.2.1.16). Catalysed by acetoacetyl-CoA synthetase: AACS (108315118).
  Cholesterol <=> Cholesterol sulfate. Cholesterol + Sulfate <=> Cholesterol sulfate + H2O (R08941, EC 3.1.6.2). Catalysed by steryl-sulfatase: STS (108291459).
  Cholesterol <=> Cholesterol sulfate. Cholesterol + 3'-Phosphoadenylyl sulfate <=> Cholesterol sulfate + Adenosine 3',5'-bisphosphate (R08977, EC 2.8.2.2). Catalysed by alcohol sulfotransferase: SULT2B1 (108283964).
  3alpha,7alpha-Dihydroxy-5beta-cholestane <=> 3alpha,7alpha,12alpha-Trihydroxy-5beta-cholestane. 3alpha,7alpha-Dihydroxy-5beta-cholestane + [Reduced NADPH---hemoprotein reductase] + Oxygen <=> 3alpha,7alpha,12alpha-Trihydroxy-5beta-cholestane + [Oxidized NADPH---hemoprotein reductase] + H2O (R07204, EC 1.14.14.139). Catalysed by sterol 12-alpha-hydroxylase: CYP8B1.
  Chenodeoxycholoyl-CoA <=> Chenodeoxycholate. Chenodeoxycholoyl-CoA + AMP + Diphosphate <=> Chenodeoxycholate + CoA + ATP (R08743, EC 6.2.1.7). Catalysed by solute carrier family 27 (fatty acid transporter), member 5: SLC27A5.
  Episterol <=> 5,7,24(28)-Ergostatrienol. Episterol + 2 Ferrocytochrome b5 + Oxygen + 2 H+ <=> 5,7,24(28)-Ergostatrienol + 2 Ferricytochrome b5 + 2 H2O (R07505). Catalysed by Delta7-sterol 5-desaturase: SC5D.
  24-Methylenecholesterol <=> 24-epi-Campesterol. 24-Methylenecholesterol + NADPH + H+ <=> 24-epi-Campesterol + NADP+ (R11096, EC 1.3.1.-). Catalysed by Delta24-sterol reductase: DHCR24.
  beta-Alanine <=> beta-Alanyl-L-lysine. ATP + L-Lysine + beta-Alanine <=> ADP + Orthophosphate + beta-Alanyl-L-lysine (R00910, EC 6.3.2.11). Catalysed by carnosine synthase: CARNS1 (108310358).
  beta-Alanine <=> Carnosine. ATP + L-Histidine + beta-Alanine <=> ADP + Orthophosphate + Carnosine (R01164, EC 6.3.2.11). Catalysed by carnosine synthase: CARNS1.
  Carnosine <=> beta-Alanyl-N(pi)-methyl-L-histidine. S-Adenosyl-L-methionine + Carnosine <=> S-Adenosyl-L-homocysteine + beta-Alanyl-N(pi)-methyl-L-histidine (R02144, EC 2.1.1.22). Catalysed by carnosine N-methyltransferase: CARNMT1 (108314330).
  beta-Alanine <=> Carnosine. Carnosine + H2O <=> beta-Alanine + L-Histidine (R01166, EC 3.4.13.18, 3.4.13.20). Catalysed by beta-Ala-His dipeptidase: CNDP1 (108303618); cytosolic nonspecific dipeptidase: CNDP2 (108303617).
  beta-Alanine + N(pi)-Methyl-L-histidine <=> beta-Alanyl-N(pi)-methyl-L-histidine. ATP + N(pi)-Methyl-L-histidine + beta-Alanine <=> ADP + Orthophosphate + beta-Alanyl-N(pi)-methyl-L-histidine (R03286, EC 6.3.2.11). Catalysed by carnosine synthase: CARNS1.
  beta-Alanine + N(pi)-Methyl-L-histidine <=> beta-Alanyl-N(pi)-methyl-L-histidine. beta-Alanyl-N(pi)-methyl-L-histidine + H2O <=> beta-Alanine + N(pi)-Methyl-L-histidine (R03288, EC 3.4.13.20). Catalysed by beta-Ala-His dipeptidase: CNDP1.
  3-Oxopropanoate <=> beta-Alanine. beta-Alanine + 2-Oxoglutarate <=> 3-Oxopropanoate + L-Glutamate (R00908, EC 2.6.1.19). Catalysed by 4-aminobutyrate aminotransferase / (S)-3-amino-2-methylpropionate transaminase: ABAT.
  Propanoyl-CoA <=> (S)-Methylmalonyl-CoA. (S)-Methylmalonyl-CoA <=> Propanoyl-CoA + CO2 (R00923, EC 4.1.1.-). Catalysed by ethylmalonyl-CoA/methylmalonyl-CoA decarboxylase: ECHDC1 (108307833).
  Methylmalonate <=> (R)-Methylmalonyl-CoA. Methylmalonate + CoA + ATP <=> (R)-Methylmalonyl-CoA + AMP + Diphosphate (R03383, EC 6.2.1.-). Catalysed by malonyl-CoA/methylmalonyl-CoA synthetase: ACSF3 (108292820).
  Propanoyl-CoA <=> 2-Methylacetoacetyl-CoA. Propanoyl-CoA + Acetyl-CoA <=> CoA + 2-Methylacetoacetyl-CoA (R00927, EC 2.3.1.16). Catalysed by acetyl-CoA acyltransferase 2: ACAA2; acetyl-CoA acyltransferase: HADHB; acetyl-CoA acyltransferase 1: ACAA1.
  Propanoyl-CoA <=> Enzyme N6-(S-propyldihydrolipoyl)lysine. Propanoyl-CoA + Enzyme N6-(dihydrolipoyl)lysine <=> CoA + Enzyme N6-(S-propyldihydrolipoyl)lysine (R10998, EC 2.3.1.168). Catalysed by 2-oxoisovalerate dehydrogenase E2 component (dihydrolipoyl transacylase): DBT.
  2,5-Dichloro-4-oxohex-2-enedioate <=> 2,5-Dichloro-carboxymethylenebut-2-en-4-olide. 2,5-Dichloro-carboxymethylenebut-2-en-4-olide + H2O <=> 2,5-Dichloro-4-oxohex-2-enedioate (R06835, EC 3.1.1.45). Catalysed by carboxymethylenebutenolidase: CMBL (108281402).
  L-Glutamate <=> L-Glutamine. L-Glutamine + H2O <=> L-Glutamate + Ammonia (R00256, EC 3.5.1.2, 6.3.5.5). Catalysed by glutaminase: GLS (108284076), 108307638, GLS2 (108309784); carbamoyl-phosphate synthase / aspartate carbamoyltransferase / dihydroorotase: CAD.
  2-Oxoglutaramate <=> 2-Oxoglutarate. 2-Oxoglutaramate + H2O <=> 2-Oxoglutarate + Ammonia (R00269, EC 3.5.1.3). Catalysed by omega-amidase: NIT2 (108287764).
  L-Glutamate <=> (S)-1-Pyrroline-5-carboxylate. (S)-1-Pyrroline-5-carboxylate + NAD+ + 2 H2O <=> L-Glutamate + NADH + H+ (R00707, EC 1.2.1.88). Catalysed by 1-pyrroline-5-carboxylate dehydrogenase: ALDH4A1.
  2-Oxoglutarate <=> L-Glutamate. L-Glutamate + NAD+ + H2O <=> 2-Oxoglutarate + Ammonia + NADH + H+ (R00243, EC 1.4.1.3). Catalysed by glutamate dehydrogenase (NAD(P)+): 108294659, GLUD1.
  Glycine + 2-Oxoglutarate <=> Glyoxylate + L-Glutamate. Glycine + H2O + Oxygen <=> Glyoxylate + Ammonia + Hydrogen peroxide (R00366, EC 1.4.3.3). Catalysed by D-amino-acid oxidase: DAO (108313084).
  Glyoxylate <=> Glycolate. Glycolate + NADP+ <=> Glyoxylate + NADPH + H+ (R00465, EC 1.1.1.79). Catalysed by glyoxylate/hydroxypyruvate reductase: GRHPR.
  Glyoxylate <=> (4R)-4-Hydroxy-2-oxoglutarate. (4R)-4-Hydroxy-2-oxoglutarate <=> Pyruvate + Glyoxylate (R00471, EC 4.1.3.16). Catalysed by 4-hydroxy-2-oxoglutarate aldolase: HOGA1 (108285506).
  (4R)-4-Hydroxy-2-oxoglutarate <=> L-erythro-4-Hydroxyglutamate. L-erythro-4-Hydroxyglutamate + 2-Oxoglutarate <=> (4R)-4-Hydroxy-2-oxoglutarate + L-Glutamate (R05052, EC 2.6.1.1). Catalysed by aspartate aminotransferase, cytoplasmic: GOT1, GOT1L1; aspartate aminotransferase, mitochondrial: GOT2.
  L-erythro-4-Hydroxyglutamate <=> L-1-Pyrroline-3-hydroxy-5-carboxylate. L-1-Pyrroline-3-hydroxy-5-carboxylate + NAD+ + 2 H2O <=> L-erythro-4-Hydroxyglutamate + NADH + H+ (R04444, EC 1.2.1.88). Catalysed by 1-pyrroline-5-carboxylate dehydrogenase: ALDH4A1.
  L-erythro-4-Hydroxyglutamate <=> L-1-Pyrroline-3-hydroxy-5-carboxylate. L-1-Pyrroline-3-hydroxy-5-carboxylate + NADP+ + 2 H2O <=> L-erythro-4-Hydroxyglutamate + NADPH + H+ (R04445, EC 1.2.1.88). Catalysed by 1-pyrroline-5-carboxylate dehydrogenase: ALDH4A1.
  L-erythro-4-Hydroxyglutamate <=> L-4-Hydroxyglutamate semialdehyde. L-erythro-4-Hydroxyglutamate + NADH + H+ <=> L-4-Hydroxyglutamate semialdehyde + NAD+ + H2O (R05051, EC 1.2.1.88). Catalysed by 1-pyrroline-5-carboxylate dehydrogenase: ALDH4A1.
  L-Serine + Glyoxylate <=> Glycine + Hydroxypyruvate. L-Serine + Pyruvate <=> Hydroxypyruvate + L-Alanine (R00585, EC 2.6.1.51). Catalysed by alanine-glyoxylate transaminase / serine-glyoxylate transaminase / serine-pyruvate transaminase: AGXT.
  Pyridoxine <=> Pyridoxine phosphate. ATP + Pyridoxine <=> ADP + Pyridoxine phosphate (R01909, EC 2.7.1.35). Catalysed by pyridoxine kinase: PDXK (108311201).
  Pyridoxine <=> Pyridoxine phosphate. Pyridoxine + Orthophosphate <=> Pyridoxine phosphate + H2O (R01911, EC 3.1.3.74). Catalysed by pyridoxal phosphatase: PDXP (108289480); pyridoxal phosphate phosphatase PHOSPHO2: PHOSPHO2 (108295273).
  Hydroxypyruvate <=> 2-Hydroxy-3-oxopropanoate (R01394, EC 5.3.1.22). Catalysed by hydroxypyruvate isomerase: HYI (108313353).
  Glycine <=> L-2-Amino-3-oxobutanoic acid. Acetyl-CoA + Glycine <=> CoA + L-2-Amino-3-oxobutanoic acid (R00371, EC 2.3.1.29). Catalysed by glycine C-acetyltransferase: GCAT (108289489), 108311300.
  L-Threonine <=> L-2-Amino-3-oxobutanoic acid. L-Threonine + NAD+ <=> L-2-Amino-3-oxobutanoic acid + NADH + H+ (R01465, EC 1.1.1.103). Catalysed by threonine 3-dehydrogenase: 108312513.
  L-Aspartate <=> N-Acetyl-L-aspartate. Acetyl-CoA + L-Aspartate <=> CoA + N-Acetyl-L-aspartate (R00487, EC 2.3.1.17). Catalysed by aspartate N-acetyltransferase: ASPNAT (108311578).
  L-Aspartate <=> N-Acetyl-L-aspartate. N-Acetyl-L-aspartate + H2O <=> Acetate + L-Aspartate (R00488, EC 3.5.1.15). Catalysed by aspartoacylase: ASPA (108291751).
  D-Aspartate <=> Oxaloacetate. D-Aspartate + H2O + Oxygen <=> Oxaloacetate + Ammonia + Hydrogen peroxide (R00359, EC 1.4.3.1). Catalysed by D-aspartate oxidase: DDO (108281744).
  Acetate <=> Acetyl-CoA. Acetyl-CoA + H2O <=> CoA + Acetate (R00227, EC 3.1.2.1). Catalysed by acetyl-CoA hydrolase: ACOT12 (108288692).
  Acetate <=> Acetyl adenylate. ATP + Acetate <=> Diphosphate + Acetyl adenylate (R00316, EC 6.2.1.1). Catalysed by acetyl-CoA synthetase: ACSS2, ACSS1.
  Acetyl adenylate <=> Acetyl-CoA. Acetyl adenylate + CoA <=> AMP + Acetyl-CoA (R00236, EC 6.2.1.1). Catalysed by acetyl-CoA synthetase: ACSS2, ACSS1.
  Acetaldehyde <=> Acetate. Acetaldehyde + NAD+ + H2O <=> Acetate + NADH + H+ (R00710, EC 1.2.1.3). Catalysed by aldehyde dehydrogenase (NAD+): ALDH3A2, ALDH2, ALDH1B1; aldehyde dehydrogenase family 9 member A1: ALDH9A1; aldehyde dehydrogenase family 7 member A1: ALDH7A1, 108301874.
  Acetaldehyde <=> Acetate. Acetaldehyde + NADP+ + H2O <=> Acetate + NADPH + H+ (R00711, EC 1.2.1.5). Catalysed by aldehyde dehydrogenase (NAD(P)+): ALDH3A1, ALDH3B1, ALDH3B2.
  Pyruvate <=> (R)-Lactate. (R)-Lactate + 2 Ferricytochrome c <=> Pyruvate + 2 Ferrocytochrome c + 2 H+ (R00197, EC 1.1.2.4). Catalysed by D-lactate dehydrogenase (cytochrome): LDHD (108305792).
  Acetyl phosphate <=> Acetate. Acetyl phosphate + H2O <=> Acetate + Orthophosphate (R00317, EC 3.6.1.7). Catalysed by acylphosphatase: 108304392, ACYP1 (108304444), ACYP2 (108313794).
  Pyruvate <=> Acetyl-CoA. Pyruvate + CoA + NAD+ <=> Acetyl-CoA + CO2 + NADH + H+ (R00209, EC 1.2.1.104). Catalysed by pyruvate dehydrogenase E1 component subunit alpha: PDHA1 (108312645), PDHA2 (108313834); pyruvate dehydrogenase E1 component subunit beta: PDHB (108303539); dihydrolipoyl dehydrogenase: DLD; pyruvate dehydrogenase E2 component (dihydrolipoyllysine-residue acetyltransferase): DLAT (108295461).
  Pyruvate <=> (S)-Lactate. (S)-Lactate + NAD+ <=> Pyruvate + NADH + H+ (R00703, EC 1.1.1.27). Catalysed by L-lactate dehydrogenase: 108284443, 108288945, 108289337, 108291786, 108295199, 108296889, LDHB (108300251), 108301428, LDHA (108302280), LDHC (108302282), LDHAL6A (108302287), LDHAL6B (108306825), 108312582, 108313509.
  Pyruvate <=> L-Cysteine. L-Cysteine + H2O <=> Hydrogen sulfide + Pyruvate + Ammonia (R00782, EC 4.4.1.1, 4.4.1.13). Catalysed by kynurenine---oxoglutarate transaminase / cysteine-S-conjugate beta-lyase / glutamine---phenylpyruvate transaminase: KYAT1, KYAT3; cystathionine gamma-lyase: CTH.
  L-Cystine <=> Thiocysteine. L-Cystine + H2O <=> Pyruvate + Ammonia + Thiocysteine (R02408, EC 4.4.1.1, 4.4.1.13). Catalysed by kynurenine---oxoglutarate transaminase / cysteine-S-conjugate beta-lyase / glutamine---phenylpyruvate transaminase: KYAT1, KYAT3; cystathionine gamma-lyase: CTH.
  L-Cysteate <=> 3-Sulfopyruvate. L-Cysteate + 2-Oxoglutarate <=> 3-Sulfopyruvate + L-Glutamate (R02433, EC 2.6.1.1). Catalysed by aspartate aminotransferase, cytoplasmic: GOT1, GOT1L1; aspartate aminotransferase, mitochondrial: GOT2.
  Pyruvate <=> Mercaptopyruvate. Mercaptopyruvate + Thioredoxin <=> Hydrogen sulfide + Pyruvate + Thioredoxin disulfide (R03105, EC 2.8.1.2). Catalysed by thiosulfate/3-mercaptopyruvate sulfurtransferase: MPST (108289461), TST (108289462).
  Mercaptopyruvate <=> L-Cysteine. L-Cysteine + 2-Oxoglutarate <=> Mercaptopyruvate + L-Glutamate (R00895, EC 2.6.1.3). Catalysed by cysteine transaminase: CISD1 (108313739).
  3-Sulfinylpyruvate <=> 3-Sulfino-L-alanine. 3-Sulfino-L-alanine + 2-Oxoglutarate <=> 3-Sulfinylpyruvate + L-Glutamate (R02619, EC 2.6.1.1). Catalysed by aspartate aminotransferase, cytoplasmic: GOT1, GOT1L1; aspartate aminotransferase, mitochondrial: GOT2.
  3-Sulfino-L-alanine <=> L-Cysteine. L-Cysteine + Oxygen <=> 3-Sulfino-L-alanine (R00893, EC 1.13.11.20). Catalysed by cysteine dioxygenase: CDO1 (108285031).
  L-Cysteine + [Enzyme]-cysteine <=> [Enzyme]-S-sulfanylcysteine. [Enzyme]-cysteine + L-Cysteine <=> [Enzyme]-S-sulfanylcysteine + L-Alanine (R07460, EC 2.8.1.7). Catalysed by cysteine desulfurase: NFS1 (108292418).
  3-Sulfino-L-alanine <=> Hypotaurine. 3-Sulfino-L-alanine <=> Hypotaurine + CO2 (R02466, EC 4.1.1.15, 4.1.1.29). Catalysed by glutamate decarboxylase: GAD2, GAD1; sulfinoalanine decarboxylase / aspartate 1-decarboxylase: CSAD, GADL1.
  Taurine <=> L-Cysteate. L-Cysteate <=> Taurine + CO2 (R01682, EC 4.1.1.15, 4.1.1.29). Catalysed by glutamate decarboxylase: GAD2, GAD1; sulfinoalanine decarboxylase / aspartate 1-decarboxylase: CSAD, GADL1.
  Hypotaurine <=> Taurine. Hypotaurine + NADPH + H+ + Oxygen <=> Taurine + NADP+ + H2O (R12959, EC 1.8.1.-). Catalysed by dimethylaniline monooxygenase (N-oxide forming) / hypotaurine monooxygenase: FMO5 (108293689), FMO4 (108305399), FMO3 (108308359), FMO2 (108308362), FMO1 (108308363).
  Mercaptopyruvate <=> L-Cysteine. L-Cysteine + 2-Oxoglutarate <=> Mercaptopyruvate + Glutamate (R00896, EC 2.6.1.1). Catalysed by aspartate aminotransferase, cytoplasmic: GOT1, GOT1L1; aspartate aminotransferase, mitochondrial: GOT2.
  Phosphoenolpyruvate <=> Pyruvate. Nucleoside triphosphate + Pyruvate <=> NDP + Phosphoenolpyruvate (R02320, EC 2.7.1.40). Catalysed by pyruvate kinase: 108301202, 108312869, PKM; pyruvate kinase isozymes R/L: PKLR.
  Oxaloacetate <=> L-Aspartate. L-Aspartate + H2O + Oxygen <=> Oxaloacetate + Ammonia + Hydrogen peroxide (R00357, EC 1.4.3.2). Catalysed by L-amino-acid oxidase: IL4I1.
  2-Oxoglutarate <=> Succinyl-CoA. 2-Oxoglutarate + CoA + NAD+ <=> Succinyl-CoA + CO2 + NADH + H+ (R08549, EC 1.2.1.105). Catalysed by 2-oxoglutarate dehydrogenase E1 component: OGDHL, OGDH; dihydrolipoyl dehydrogenase: DLD; 2-oxoglutarate dehydrogenase E2 component (dihydrolipoamide succinyltransferase): 108291913, DLST, 108313874.
  D-Glutamate <=> D-Glutamine. D-Glutamine + H2O <=> D-Glutamate + Ammonia (R01579, EC 3.5.1.2). Catalysed by glutaminase: GLS, 108307638, GLS2.
  D-Glutamate <=> 5-Oxo-D-proline. D-Glutamate <=> 5-Oxo-D-proline + H2O (R01583, EC 4.2.1.48). Catalysed by D-glutamate cyclase: DGLUCY (108316818).
  trans,trans-Farnesyl diphosphate <=> Squalene. 2 trans,trans-Farnesyl diphosphate + NADPH + H+ <=> Squalene + 2 Diphosphate + NADP+ (R06223, EC 2.5.1.21). Catalysed by farnesyl-diphosphate farnesyltransferase: FDFT1.
  Lanosterol <=> 4,4-Dimethyl-5alpha-cholesta-8,14,24-trien-3beta-ol. Lanosterol + 6 Reduced ferredoxin + 6 H+ + 3 Oxygen <=> 4,4-Dimethyl-5alpha-cholesta-8,14,24-trien-3beta-ol + Formate + 6 Oxidized ferredoxin + 4 H2O (R12323, EC 1.14.15.36). Catalysed by sterol 14alpha-demethylase: CYP51A1.
  Zymosterol <=> 5alpha-Cholesta-7,24-dien-3beta-ol (R04804, EC 5.3.3.5). Catalysed by cholestenol Delta-isomerase: EBP.
  Desmosterol <=> Cholesterol. Cholesterol + NADP+ <=> Desmosterol + H+ + NADPH (R01457, EC 1.3.1.72). Catalysed by Delta24-sterol reductase: DHCR24.
  7-Dehydrodesmosterol <=> 7-Dehydrocholesterol. 7-Dehydrodesmosterol + NADPH + H+ <=> 7-Dehydrocholesterol + NADP+ (R07507, EC 1.3.1.72). Catalysed by Delta24-sterol reductase: DHCR24.
  Lathosterol <=> 5alpha-Cholesta-7,24-dien-3beta-ol. Lathosterol + NADP+ <=> 5alpha-Cholesta-7,24-dien-3beta-ol + NADPH + H+ (R05703, EC 1.3.1.72). Catalysed by Delta24-sterol reductase: DHCR24.
  2-Methylpropanoyl-CoA <=> 2-Methylprop-2-enoyl-CoA. 2-Methylpropanoyl-CoA + Acceptor <=> 2-Methylprop-2-enoyl-CoA + Reduced acceptor (R02661, EC 1.3.8.1, 1.3.8.5, 1.3.8.7, 1.3.99.-). Catalysed by butyryl-CoA dehydrogenase: ACADS; acyl-CoA dehydrogenase: ACADM; short-chain 2-methylacyl-CoA dehydrogenase: ACADSB; isobutyryl-CoA dehydrogenase: ACAD8 (108289543).
  2-Methylprop-2-enoyl-CoA <=> (S)-3-Hydroxyisobutyryl-CoA. 2-Methylprop-2-enoyl-CoA + H2O <=> (S)-3-Hydroxyisobutyryl-CoA (R04224, EC 4.2.1.17). Catalysed by enoyl-CoA hydratase: ECHS1; enoyl-CoA hydratase / 3-hydroxyacyl-CoA dehydrogenase / 3,2-trans-enoyl-CoA isomerase: EHHADH; enoyl-CoA hydratase / long-chain 3-hydroxyacyl-CoA dehydrogenase: HADHA.
  (S)-3-Hydroxyisobutyryl-CoA <=> (S)-3-Hydroxyisobutyrate. (S)-3-Hydroxyisobutyryl-CoA + H2O <=> CoA + (S)-3-Hydroxyisobutyrate (R05064, EC 3.1.2.4). Catalysed by 3-hydroxyisobutyryl-CoA hydrolase: HIBCH.
  (S)-3-Hydroxyisobutyrate <=> (S)-Methylmalonate semialdehyde. (S)-3-Hydroxyisobutyrate + NAD+ <=> (S)-Methylmalonate semialdehyde + NADH + H+ (R05066, EC 1.1.1.31). Catalysed by 3-hydroxyisobutyrate dehydrogenase: HIBADH (108303085).
  (S)-Methylmalonate semialdehyde <=> Propanoyl-CoA. (S)-Methylmalonate semialdehyde + CoA + NAD+ <=> Propanoyl-CoA + CO2 + NADH + H+ (R00935, EC 1.2.1.27). Catalysed by malonate-semialdehyde dehydrogenase (acetylating) / methylmalonate-semialdehyde dehydrogenase: 108304478.
  (S)-Methylmalonate semialdehyde <=> Methylmalonate. (S)-Methylmalonate semialdehyde + NAD+ + H2O <=> Methylmalonate + NADH + H+ (R03869, EC 1.2.1.3). Catalysed by aldehyde dehydrogenase (NAD+): ALDH3A2, ALDH2, ALDH1B1; aldehyde dehydrogenase family 9 member A1: ALDH9A1; aldehyde dehydrogenase family 7 member A1: ALDH7A1, 108301874.
  (S)-Methylmalonate semialdehyde <=> Methylmalonate. Methylmalonate + Hydrogen peroxide <=> (S)-Methylmalonate semialdehyde + Oxygen + H2O (R03871, EC 1.2.3.1). Catalysed by aldehyde oxidase: 108315708, 108315709, 108315736.
  (S)-Methylmalonate semialdehyde <=> L-3-Aminoisobutanoate. L-3-Aminoisobutanoate + 2-Oxoglutarate <=> (S)-Methylmalonate semialdehyde + L-Glutamate (R04188, EC 2.6.1.22). Catalysed by 4-aminobutyrate aminotransferase / (S)-3-amino-2-methylpropionate transaminase: ABAT.
  2-Methylpropanoyl-CoA <=> [Dihydrolipoyllysine-residue (2-methylpropanoyl)transferase] S-(2-methylpropanoyl)dihydrolipoyllysine. 2-Methylpropanoyl-CoA + Enzyme N6-(dihydrolipoyl)lysine <=> CoA + [Dihydrolipoyllysine-residue (2-methylpropanoyl)transferase] S-(2-methylpropanoyl)dihydrolipoyllysine (R02662, EC 2.3.1.168). Catalysed by 2-oxoisovalerate dehydrogenase E2 component (dihydrolipoyl transacylase): DBT.
  (9Z,12Z,15Z)-Octadecatrienoic acid <=> Phosphatidylcholine. Phosphatidylcholine + H2O <=> 1-Acyl-sn-glycero-3-phosphocholine + (9Z,12Z,15Z)-Octadecatrienoic acid (R07859, EC 3.1.1.4). Catalysed by secretory phospholipase A2: PLA2G3 (108283295), PLA2G2E (108285878), PLA2G2A (108287700), PLA2G5 (108287708), PLA2G2D (108287729), PLA2G2F (108287739), PLA2G12A (108289906), PLA2G1B (108290403), PLA2G12B (108296149), 108311356, PLA2G10 (108312214); phospholipase B1, membrane-associated: PLB1 (108315954); cytosolic phospholipase A2: PLA2G4F (108294429), PLA2G4A (108301380), PLA2G4D (108306117), PLA2G4B (108306197), PLA2G4E (108306204); calcium-independent phospholipase A2: PLA2G6 (108289504); HRAS-like suppressor 3: 108294883, 108294884.
  Phosphatidylcholine <=> Phosphatidate. Phosphatidylcholine + H2O <=> Phosphatidate + Choline (R01310, EC 3.1.4.4). Catalysed by phospholipase D1/2: PLD2 (108281264), PLD1 (108305289); phospholipase D3/4: PLD3 (108285788), PLD4 (108287194).
  Phosphatidylcholine <=> Phosphatidylserine. Phosphatidylcholine + L-Serine <=> Phosphatidylserine + Choline (R07377). Catalysed by phosphatidylserine synthase 1: PTDSS1 (108288617).
  (9Z,12Z,15Z)-Octadecatrienoic acid <=> Phosphatidylcholine. Phosphatidylcholine + H2O <=> 2-Acyl-sn-glycero-3-phosphocholine + (9Z,12Z,15Z)-Octadecatrienoic acid (R07860, EC 3.1.1.32). Catalysed by HRAS-like suppressor 3: 108294883, 108294884.
  Phenylpyruvate <=> 2-Hydroxyphenylacetate. Phenylpyruvate + Oxygen <=> 2-Hydroxyphenylacetate + CO2 (R01372, EC 1.13.11.27). Catalysed by 4-hydroxyphenylpyruvate dioxygenase: HPD.
  Phenylpyruvate <=> 2-Hydroxy-3-phenylpropenoate (R01378, EC 5.3.2.1). Catalysed by phenylpyruvate tautomerase: MIF (108282240).
  L-Phenylalanine <=> Phenylpyruvate. L-Phenylalanine + H2O + Oxygen <=> Phenylpyruvate + Ammonia + Hydrogen peroxide (R00689, EC 1.4.3.2). Catalysed by L-amino-acid oxidase: IL4I1.
  Phenylacetic acid <=> Phenylacetaldehyde. Phenylacetaldehyde + NAD+ + H2O <=> Phenylacetic acid + NADH + H+ (R02536, EC 1.2.1.5). Catalysed by aldehyde dehydrogenase (NAD(P)+): ALDH3A1, ALDH3B1, ALDH3B2.
  Phenylacetic acid <=> Phenylacetaldehyde. Phenylacetaldehyde + NADP+ + H2O <=> Phenylacetic acid + NADPH + H+ (R02537, EC 1.2.1.5). Catalysed by aldehyde dehydrogenase (NAD(P)+): ALDH3A1, ALDH3B1, ALDH3B2.
  3-Fumarylpyruvate <=> Fumarate + Pyruvate. 3-Fumarylpyruvate + H2O <=> Fumarate + Pyruvate (R01085, EC 3.7.1.5). Catalysed by acylpyruvate hydrolase: FAHD1 (108291015).
  Gentisate aldehyde <=> 2,5-Dihydroxybenzoate. 2,5-Dihydroxybenzoate + Hydrogen peroxide <=> Gentisate aldehyde + Oxygen + H2O (R02657, EC 1.2.3.1). Catalysed by aldehyde oxidase: 108315708, 108315709, 108315736.
  L-Phenylalanine <=> Phenethylamine. L-Phenylalanine <=> Phenethylamine + CO2 (R00699, EC 4.1.1.28). Catalysed by aromatic-L-amino-acid/L-tryptophan decarboxylase: DDC.
  L-Phenylalanine <=> L-Tyrosine. Tetrahydrobiopterin + L-Phenylalanine + Oxygen <=> Dihydrobiopterin + L-Tyrosine + H2O (R01795, EC 1.14.16.1). Catalysed by phenylalanine-4-hydroxylase: 108294863, 108312344.
  L-Tyrosine + 3,4-Dihydroxy-L-phenylalanine <=> Dopaquinone. 3,4-Dihydroxy-L-phenylalanine + L-Tyrosine + Oxygen <=> Dopaquinone + 3,4-Dihydroxy-L-phenylalanine + H2O (R02078, EC 1.14.18.1). Catalysed by tyrosinase: 108296777.
  3-(4-Hydroxyphenyl)pyruvate <=> 2-Hydroxy-3-(4-hydroxyphenyl)propenoate (R03342, EC 5.3.2.1). Catalysed by phenylpyruvate tautomerase: MIF.
  4-Hydroxyphenylacetaldehyde <=> 4-Hydroxyphenylacetate. 4-Hydroxyphenylacetaldehyde + NAD+ + H2O <=> 4-Hydroxyphenylacetate + NADH + H+ (R02695, EC 1.2.1.5). Catalysed by aldehyde dehydrogenase (NAD(P)+): ALDH3A1, ALDH3B1, ALDH3B2.
  4-Hydroxyphenylacetaldehyde <=> 4-Hydroxyphenylacetate. 4-Hydroxyphenylacetaldehyde + NADP+ + H2O <=> 4-Hydroxyphenylacetate + NADPH + H+ (R02697, EC 1.2.1.5). Catalysed by aldehyde dehydrogenase (NAD(P)+): ALDH3A1, ALDH3B1, ALDH3B2.
  Mandelonitrile <=> Prunasin. Prunasin + H2O <=> Mandelonitrile + D-Glucose (R02558, EC 3.2.1.21). Catalysed by beta-glucosidase: 108290099.
  Prunasin <=> Amygdalin. Prunasin + D-Glucose <=> Amygdalin + H2O (R02985, EC 3.2.1.21). Catalysed by beta-glucosidase: 108290099.
  Quercetin <=> Isoquercitrin. Isoquercitrin + H2O <=> Quercetin + beta-D-Glucose (R13065, EC 3.2.1.21). Catalysed by beta-glucosidase: 108290099.
  4-Coumaryl alcohol <=> p-Hydroxyphenyl lignin (R04007, EC 1.11.1.7). Catalysed by peroxiredoxin 6: 108301847, PRDX6 (108305374).
